Glycine, serine and threonine metabolism in Lactobacillus johnsonii
Subsystem of Lactobacillus johnsonii strain W1 (Tjmoutinho/Lactobacillus), a genome-scale metabolic model of Lactobacillus johnsonii. It holds 6 reactions and 6 genes.
The model file names no subsystems; reactions are grouped by the subsystem or pathway that their identifiers have in BiGG, VMH, KEGG or MetaCyc, so a group may be only a fragment of its pathway.

1. ATP:(R)-glycerate 3-phosphotransferase, EC 2.7.1.31
   ATP + Glycerate <=> ADP + H+ + 3-Phosphoglycerate  (cytosol)
   Genes: 33959_._153_._peg_._65 or 33959_._153_._peg_._1031

2. rxn12191, EC 1.1.1.-, 1.1.1.1
   NADP + Choline <=> NADPH + H+ + Betaine aldehyde  (cytosol)
   Genes: 33959_._153_._peg_._1337

3. choline dehydrogenase, EC 1.1.1.1
   NAD + Choline <=> NADH + H+ + Betaine aldehyde  (cytosol)
   Genes: 33959_._153_._peg_._1337

4. S-Adenosyl-L-methionine:glycine N-methyltransferase, EC 2.1.1.156, 2.1.1.162, 2.1.1.20
   S-Adenosyl-homocysteine + H+ + Sarcosine => S-Adenosyl-L-methionine + Glycine  (cytosol)

5. 5,10-Methylenetetrahydrofolate:glycine hydroxymethyltransferase, EC 2.1.2.1
   H2O + Glycine + 5-10-Methylenetetrahydrofolate <=> L-Serine + Tetrahydrofolate  (cytosol)
   Genes: 33959_._153_._peg_._1999

6. L-serine ammonia-lyase, EC 4.2.1.13, 4.3.1.17, 4.3.1.19
   L-Serine => NH3 + Pyruvate  (cytosol)
   Genes: 33959_._153_._peg_._186 and 33959_._153_._peg_._187

Genes: 33959_._153_._peg_._186, 33959_._153_._peg_._187, 33959_._153_._peg_._65, 33959_._153_._peg_._1031, 33959_._153_._peg_._1999, 33959_._153_._peg_._1337